One subsystem of 1382925.3 (emmamglass/reconstructor), a genome-scale metabolic model of Helicobacter pylori oki673: 5 reactions and 4 genes.
The model file names no subsystems; reactions are grouped by the subsystem or pathway that their identifiers have in BiGG, VMH, KEGG or MetaCyc, so a group may be only a fragment of its pathway.
Identifiers like dds:Ddes_2045 are KEGG genes, often of other species, which seem to stand in for this genome's matching genes.

1. beta-D-Glucose 1-phosphate 1,6-phosphomutase, EC 5.4.2.6
   beta-D-Glucose 1-phosphate <-> beta-D-Glucose 6-phosphate  (cytosol)
   Genes: dds:Ddes_2045

2. Maltose-6'-phosphate 6-phosphoglucohydrolase, EC 3.2.1.122
   maltose-6-phosphate + H2O <-> ALPHA-D-GLUCOSE + 6-O-phosphonato-alpha-D-glucopyranose  (cytosol)
   Genes: elp:P12B_c3817

3. Alpha,Alpha-Trehalose-6-Phosphate Phosphoglucohydrolase, EC 3.2.1.122
   Trehalose 6-phosphate + H2O <-> ALPHA-D-GLUCOSE + 6-O-phosphonato-alpha-D-glucopyranose  (cytosol)
   Genes: elp:P12B_c3817

4. UDP glucuronic epimerase, EC 5.1.3.6
   UDPglucuronate <-> UDPgalacturonate  (cytosol)
   Genes: deo:CAY53_10930

5. UDP-glucose:glycogen 4-alpha-D-glucosyltransferase, EC 2.4.1.11, 2.4.1.12, 2.4.1.168
   UDP -> UDP-glucose  (cytosol)
   Genes: slac:SKTS_32390

Subsystem: Starch and sucrose metabolism